Staphylococcus_aureus_subsp._aureus_Mu3_SEED_model (yw595/SEED): Fermentations: Mixed acid
Organism: Staphylococcus aureus subsp. aureus Mu3
3 reactions and 4 genes.

- ATP + Acetate + H+ ⇌ ADP + Acetylphosphate in the cytosol. ATP:acetate phosphotransferase (EC 2.7.2.15), encoded by peg.1578.
- NAD + Ethanol ⇌ NADH + H+ + Acetaldehyde in the cytosol. Ethanol:NAD+ oxidoreductase (EC 1.1.1.1), encoded by (peg.2174) or (peg.131) or (peg.568).
- NAD + CoA + Acetaldehyde ⇌ NADH + Acetyl-CoA + H+ in the cytosol. acetaldehyde:NAD+ oxidoreductase (CoA-acetylating) (EC 1.2.1.10), encoded by peg.131.